One subsystem of Pantoea_sp_3_5_1 (RamanLab/Metabolic-Modelling-of-the-ISS-Microbiome), a genome-scale metabolic model of Pantoea sp. 3.5.1: 16 reactions and 5 genes.
The model file names no subsystems; reactions are grouped by the subsystem or pathway that their identifiers have in BiGG, VMH, KEGG or MetaCyc, so a group may be only a fragment of its pathway.

1. ATP:cob(I)yrinic acid-a,c-diamide Cobeta-adenosyltransferase, EC 2.5.1.17
   ATP + H+ + Cob(I)yrinate diamide <=> Triphosphate + Adenosyl cobyrinate diamide  (cytosol)
   Genes: EP46_04350
   Rhea 11531; KEGG R05220; MetaNetX MNXR109401, MNXR134526

2. ATP:cobinamide Cobeta-adenosyltransferase, EC 2.5.1.17
   ATP + H+ + Cobinamide <=> Triphosphate + Adenosyl cobinamide  (cytosol)
   Genes: EP46_04350
   Rhea 14728; KEGG R07268; MetaNetX MNXR134792, MNXR110951

3. Adenosyl cobinamide kinase, EC 2.7.1.156
   Adenosyl cobinamide + ATP => Adenosyl cobinamide phosphate + ADP + H+  (cytosol)
   Rhea 15770, 15772; KEGG R05221; MetaNetX MNXR95465

4. Adenosyl cobinamide phosphate guanyltransferase, EC 2.7.7.62
   Adenosyl cobinamide phosphate + GTP => PPi + H+ + Adenosylcobinamide-GDP  (cytosol)
   Rhea 22715; KEGG R05222; MetaNetX MNXR95216

5. Adenosylcobalamin 5'-phosphate synthase, EC 2.7.8.26
   alpha-Ribazole + Adenosylcobinamide-GDP => H+ + GMP + Calomide  (cytosol)
   Rhea 16052; KEGG R05223; MetaNetX MNXR125857

6. Coproporphyrinogen:oxygen oxidoreductase(decarboxylating), EC 1.3.3.3
   O2 + 2 H+ + CoproporphyrinogenIII <=> 2 H2O + 2 CO2 + ProtoporphyrinogenIX  (cytosol)
   Genes: EP46_00985
   Rhea 18258, 18260; KEGG R03220; MetaNetX MNXR96880

7. Fe(II):oxygen oxidoreductase, EC 1.16.3.1
   2 H2O + 4 fe3 => O2 + 4 Fe2+ + 4 H+  (cytosol)
   Rhea 11151, 11149; KEGG R00078; MetaNetX MNXR99561

8. protoheme ferro-lyase (protoporphyrin-forming), EC 4.99.1.1
   Protoporphyrin + Fe2+ <=> Heme + 2 H+  (cytosol)
   Genes: EP46_09670
   Rhea 22587, 22586; KEGG R00310; MetaNetX MNXR138966, MNXR99471

9. S-Adenosyl-L-methionine:uroporphyrin-III C-methyltransferase, EC 4.99.1.4
   Sirohydrochlorin + Fe2+ => Siroheme + 2 H+  (cytosol)
   Rhea 24363, 24361; KEGG R02864; MetaNetX MNXR104375

10. S-Adenosyl-L-methionine:uroporphyrin-III C-methyltransferase, EC 1.3.1.76
   Precorrin 2 + NAD => Sirohydrochlorin + NADH + 2 H+  (cytosol)
   Rhea 15616; KEGG R03947; MetaNetX MNXR104373

11. Nicotinate-nucleotide:dimethylbenzimidazole phospho-D-ribosyltransferase, EC 2.4.2.21
   Dimethylbenzimidazole + Nicotinate ribonucleotide => Niacin + H+ + alpha-Ribazole 5'-phosphate  (cytosol)
   Rhea 11197, 11199; KEGG R04148; MetaNetX MNXR139254, MNXR101979

12. alpha-ribazole 5-phosphate phosphatase, EC 3.1.3.73
   H2O + alpha-Ribazole 5'-phosphate => alpha-Ribazole + Phosphate  (cytosol)
   Rhea 24459, 30370; KEGG R04594; MetaNetX MNXR104116

13. Uroporphyrinogen-III carboxy-lyase, EC 4.1.1.37
   4 CO2 + CoproporphyrinogenIII => 4 H+ + UroporphyrinogenIII  (cytosol)
   Rhea 19868, 19866; KEGG R03197; MetaNetX MNXR105140

14. Protoporphyrinogen-IX:oxygen oxidoreductase, EC 1.3.3.4
   2 Protoporphyrin + 6 H2O => 2 ProtoporphyrinogenIX + 3 O2  (cytosol)
   Rhea 25579; KEGG R03222; MetaNetX MNXR103132, MNXR103128

15. L-Glutamate:tRNA(Glu) ligase (AMP-forming), EC 6.1.1.24, 6.1.1.17
   ATP + L-Glutamate + tRNA-Glu => PPi + AMP + H+ + L-Glutamyl-tRNA-Glu  (cytosol)
   Genes: EP46_01115
   Rhea 23541, 18400; KEGG R05578; MetaNetX MNXR100295

16. L-glutamate-semialdehyde: NADP+ oxidoreductase(L-glutamyl-tRNA(Glu)-forming), EC 1.2.1.70
   NADPH + H+ + L-Glutamyl-tRNA-Glu <=> NADP + L-Glutamate1-semialdehyde + tRNA-Glu  (cytosol)
   Genes: EP46_06600
   Rhea 12346, 12347; KEGG R04109; MetaNetX MNXR100294

Subsystem: Porphyrin and chlorophyll metabolism